Lactobacillus delbrueckii subsp. lactis strain KCCM 34717 (Tjmoutinho/Lactobacillus): Exchange and demand reactions
Organism: Lactobacillus delbrueckii subsp. lactis
93 reactions.

Boundary reactions, extracellular, both ways: L-methionine R-oxide; Pb; Glycine; H+; L-alanylglycine; ala-L-Thr-L; ala-L-glu-L; Salicin; Cd2+; GLUM; D-Fructose; H2O; Cu2+; D-Mannitol; Cys-Gly; NH3; L-Arginine; Ornithine; Maltose; Glycerol; Gly-Met; Phosphate; L-Methionine; Choline sulfate; Zn2+; Choline; ala-L-asp-L; Sucrose; Dulcose; Gly-Phe; D-Serine; L-Serine; D-Methionine; N-Acetyl-D-glucosamine; Butyro-betaine; Gly-Cys; Ursin; LACT; XAN; Gly-Gln; Riboflavin; Sorbitol; D-Alanine; Mg; D-Mannose; BET; Gly-Tyr; fe3; Na+; Co2+; ARSENOBETAINE; L-Methionine S-oxide; Hg2+; Ala-Leu; gly-asp-L; D-Glucose; TRHL; HYXN; crotonobetaine; gly-pro-L; Gly-Leu; BIOT; O2; gly-glu-L; Ala-Gln; Uracil; L-Glutamine; met-L-ala-L; gly-asn-L; K+; Ala-His; Thiamin; CELB; CO2; Heme; Ca2+; Sulfate; Cl-; L-Isoleucine; Menaquinone 7; L-Tryptophan; NADP; Folate; L-Lysine; Mn2+; Spermidine; meso-2,6-Diaminopimelate; Putrescine; CoA; Guanosine; ocdca; L-Valine.
Boundary reactions, cytosol, both ways: Biomass.